2702.512 (emmamglass/bacterialvaginosis_interactions): Amino sugar and nucleotide sugar metabolism
Organism: Gardnerella vaginalis
8 reactions and 6 genes.
The model file names no subsystems; reactions are grouped by the subsystem or pathway that their identifiers have in BiGG, VMH, KEGG or MetaCyc, so a group may be only a fragment of its pathway.
Identifiers like gva:HMPREF0424_1148 are KEGG genes, often of other species, which seem to stand in for this genome's matching genes.

reaction | equation | compartment | EC | gene rule | PMID
rxn32450_c: Phosphoglucosamine Mutase | D-Glucosamine phosphate <-> D-Glucosamine1-phosphate | cytosol | 5.4.2.10 | gva:HMPREF0424_1148 | -
rxn30020_c: Glucosamine-1-Phosphate N-Acetyltransferase | Acetyl-CoA + D-Glucosamine1-phosphate -> CoA + H+ + N-Acetyl-D-glucosamine1-phosphate | cytosol | 2.3.1.157 | gva:HMPREF0424_1013 | -
rxn30068_c: Udp-N-Acetylglucosamine Diphosphorylase | N-Acetyl-D-glucosamine1-phosphate + UTP <-> PPi + UDP-N-acetylglucosamine | cytosol | 2.7.7.23 | gva:HMPREF0424_1013 | -
rxn00461_c: Phosphoenolpyruvate:Udp-N-Acetyl-D-Glucosamine 1-Carboxyvinyl-Transferase | UDP-N-acetylglucosamine + Phosphoenolpyruvate -> UDP-N-acetylglucosamine enolpyruvate + Phosphate | cytosol | 2.5.1.7 | gva:HMPREF0424_0206 | -
rxn02285_c: UDP-N-acetylmuramate:NADP+ oxidoreductase | UDP-MurNAc + NADP <-> NADPH + H+ + UDP-N-acetylglucosamine enolpyruvate | cytosol | 1.1.1.158, 1.3.1.98 | gva:HMPREF0424_0240 | -
rxn02284_c: UDP-N-acetylmuramate:NADP+ oxidoreductase | UDP-MurNAc + NAD <-> NADH + H+ + UDP-N-acetylglucosamine enolpyruvate | cytosol | 1.1.1.158, 1.3.1.98 | gva:HMPREF0424_0240 | -
rxn00297_c: UDP-N-acetyl-D-glucosamine 2-epimerase | UDP-N-acetylglucosamine <-> UDP-N-acetyl-D-mannosamine | cytosol | 5.1.3.14 | - | -
rxn15005_c: chitobiose N-acetylglucosaminohydrolase | Chitobiose + H2O <-> 2 N-Acetyl-beta-D-glucosamine | cytosol | 3.2.1.52 | vig:BKP57_05100 or rim:ROI_35740 | -

Genes: gva:HMPREF0424_1148, gva:HMPREF0424_0206, vig:BKP57_05100, rim:ROI_35740, gva:HMPREF0424_1013, gva:HMPREF0424_0240